# Cardiolipin Biosynthesis CL(15:0/i-17:0/i-22:0/i-22:0) (SMP0663835)

Organism: Rattus norvegicus
Category: Metabolite Pathway / Metabolic
Propagated by homology from SMP0223321

## Description
Cardiolipin (CL) is an important component of the inner mitochondrial membrane where it constitutes about 20% of the total lipid composition. It is essential for the optimal function of numerous enzymes that are involved in mitochondrial energy metabolism (Wikipedia). Cardiolipin biosynthesis occurs mainly in the mitochondria, but there also exists an alternative synthesis route for CDP-diacylglycerol that takes place in the endoplasmic reticulum. This second route may supplement this pathway. All membrane-localized enzymes are coloured dark green in the image. First, dihydroxyacetone phosphate (or glycerone phosphate) from glycolysis is used by the cytosolic enzyme glycerol-3-phosphate dehydrogenase [NAD(+)] to synthesize sn-glycerol 3-phosphate. Second, the mitochondrial outer membrane enzyme glycerol-3-phosphate acyltransferase esterifies an acyl-group to the sn-1 position of sn-glycerol 3-phosphate to form 1-acyl-sn-glycerol 3-phosphate (lysophosphatidic acid or LPA). Third, the enzyme 1-acyl-sn-glycerol-3-phosphate acyltransferase converts LPA into phosphatidic acid (PA or 1,2-diacyl-sn-glycerol 3-phosphate) by esterifying an acyl-group to the sn-2 position of the glycerol backbone. PA is then transferred to the inner mitochondrial membrane to continue cardiolipin synthesis. Fourth, magnesium-dependent phosphatidate cytidylyltransferase catalyzes the conversion of PA into CDP-diacylglycerol. Fifth, CDP-diacylglycerol--glycerol-3-phosphate 3-phosphatidyltransferase synthesizes phosphatidylglycerophosphate (PGP). Sixth, phosphatidylglycerophosphatase and protein-tyrosine phosphatase dephosphorylates PGP to form phosphatidylglycerol (PG). Last, cardiolipin synthase catalyzes the synthesis of cardiolipin by transferring a phosphatidyl group from a second CDP-diacylglycerol to PG. It requires a divalent metal cation cofactor.

## References
PMID 15057822, PMID 22673903, PMID 15489334, PMID 15632090